Starch and sucrose metabolism in Limosilactobacillus reuteri
Subsystem of 1598.1606 (emmamglass/ProbioticsAndWomensHealth), a genome-scale metabolic model of Limosilactobacillus reuteri. It holds 12 reactions and 15 genes.
The model file names no subsystems; reactions are grouped by the subsystem or pathway that their identifiers have in BiGG, VMH, KEGG or MetaCyc, so a group may be only a fragment of its pathway.
Identifiers like hor:Hore_09480 are KEGG genes, often of other species, which seem to stand in for this genome's matching genes.

1. R06088, EC 3.2.1.20, 3.2.1.26, 3.2.1.48
   H2O + Sucrose <=> FRUCTOSE + ALPHA-D-GLUCOSE  (cytosol)
   Genes: hor:Hore_09480 or cbei:LF65_03195 or lre:Lreu_1017

2. maltose glucohydrolase, EC 3.2.1.20
   Maltose + H2O <=> 2 ALPHA-D-GLUCOSE  (cytosol)
   Genes: hor:Hore_09480 or cbei:LF65_03195 or lre:Lreu_1017

3. Maltose-6'-phosphate 6-phosphoglucohydrolase, EC 3.2.1.122
   maltose-6-phosphate + H2O <=> ALPHA-D-GLUCOSE + 6-O-phosphonato-alpha-D-glucopyranose  (cytosol)
   Genes: elp:P12B_c3817

4. Alpha,Alpha-Trehalose-6-Phosphate Phosphoglucohydrolase, EC 3.2.1.122
   Trehalose 6-phosphate + H2O <=> ALPHA-D-GLUCOSE + 6-O-phosphonato-alpha-D-glucopyranose  (cytosol)
   Genes: elp:P12B_c3817

5. Maltose:phosphate 1-beta-D-glucosyltransferase, EC 2.4.1.8
   beta-D-Glucose 1-phosphate + ALPHA-D-GLUCOSE => Phosphate + Maltose  (cytosol)
   Genes: lre:Lreu_0054

6. Isomaltose 6-alpha-D-glucanohydrolase, EC 3.2.1.10
   Brachiose + H2O <=> beta-D-Glucose + ALPHA-D-GLUCOSE  (cytosol)
   Genes: lrr:N134_00440

7. Cellobiose Glucohydrolase, EC 3.2.1.21
   CELB + H2O <=> 2 beta-D-Glucose  (cytosol)
   Genes: lor:AYI71_03155 or noa:BKM31_32915 or now:GBF35_11770

8. Hexokinase, EC 2.7.1.1, 2.7.1.4
   ATP + FRUCTOSE <=> ADP + H+ + 6-O-phosphonato-beta-D-fructofuranose  (cytosol)
   Genes: lrr:N134_04925 or lfr:LC40_1068

9. D-Glucoside glucohydrolase, EC 3.2.1.21
   D-Glucoside + H2O <=> ROH + D-Glucose  (cytosol)
   Genes: lor:AYI71_03155 or noa:BKM31_32915 or now:GBF35_11770

10. beta-D-Glucose 1-phosphate 1,6-phosphomutase, EC 5.4.2.6
   beta-D-Glucose 1-phosphate <=> beta-D-Glucose 6-phosphate  (cytosol)
   Genes: lru:HMPREF0538_21200 or lru:HMPREF0538_21271

11. Sucrose:Phosphate Alpha-D-Glucosyltransferase, EC 2.4.1.7
   Phosphate + Sucrose <=> D-Fructose + Glucose-1-phosphate  (cytosol)
   Genes: lrr:N134_08520

12. 1,4-alpha-D-Glucan:orthophosphate alpha-D-glucosyltransferase, EC 2.4.1.1
   Amylose + Glucose-1-phosphate <=> Starch + Phosphate  (cytosol)
   Genes: let:O77CONTIG1_04657